KBase model GCF_000021885.1: Propanoate metabolism
Organism: Glaesserella parasuis SH0165
4 reactions and 5 genes.
The model file names no subsystems; reactions are grouped by the subsystem or pathway that their identifiers have in BiGG, VMH, KEGG or MetaCyc, so a group may be only a fragment of its pathway.

1. 2-Methyl-3-oxopropanoate:NAD+ oxidoreductase (CoA-propanoylating), EC 1.2.1.27
   NAD + CoA + 3-Oxo-2-methylpropanoate ⇌ NADH + CO2 + Propionyl-CoA  (cytosol)
   Genes: HAPS_RS07490
   KEGG R00922

2. propanoyl-CoA:formate C-propanoyltransferase, EC 2.3.1.-, 2.3.1.54
   CoA + 2-Oxobutyrate ⇌ Formate + Propionyl-CoA  (cytosol)
   Genes: HAPS_RS06245 and HAPS_RS00780
   KEGG R06987

3. propanoyl-CoA:phosphate propanoyltransferase, EC 2.3.1.-, 2.3.1.222, 2.3.1.8
   Phosphate + Propionyl-CoA ⇌ CoA + Propionyl phosphate  (cytosol)
   Genes: HAPS_RS01950
   KEGG R00921

4. ATP:propanoate phosphotransferase, EC 2.7.2.1, 2.7.2.15
   ATP + Propionate ⇌ ADP + Propionyl phosphate  (cytosol)
   Genes: HAPS_RS01945
   KEGG R01353